A KEGG organism pathway
Organism: Helicobacter pylori UM037 (Prokaryotes > Bacteria > Campylobacterota > Helicobacter)
Projected from a reference pathway through KEGG orthologs, so not all of it need apply to this organism.

## Genes
- K750_00375: transcription-repair coupling factor [K03723; EC 5.6.2.4]
- K750_05815: UvrABC system subunit [K03701]
- K750_07170: excinuclease ABC subunit [K03702]
- K750_04830: excinuclease ABC subunit [K03703]

Name of this pathway: Nucleotide excision repair - Helicobacter pylori UM037
KEGG pathway hpyi03420
Class: Genetic Information Processing > Replication and repair
